One subsystem of Shewanella_baltica_S32_bc27__testmultiplegenomes_RAST_fbamodel_SEED_model (TheMEMOLab/SalmonMicrobialGenomeAtlas_SMGA), a genome-scale metabolic model of Shewanella baltica: 6 reactions and 6 genes.
The model file names no subsystems; reactions are grouped by the subsystem or pathway that their identifiers have in BiGG, VMH, KEGG or MetaCyc, so a group may be only a fragment of its pathway.

1. Biotin:CoA ligase (AMP-forming), EC 6.2.1.11, 6.3.4.10, 6.3.4.11
   ATP + BIOT -> PPi + Biotinyl-5-AMP  (cytosol_0)
   Genes: Shewanella_baltica_S32_bc27__testmultiplegenomes.RAST.CDS.195

2. Biotinyl-5'-AMP:apo-[carboxylase] ligase (AMP-forming), EC 6.3.4.10, 6.3.4.11, 6.3.4.15
   Biotinyl-5-AMP + Apo-[carboxylase] <-> AMP + H+ + Holo-[carboxylase]  (cytosol_0)
   Genes: Shewanella_baltica_S32_bc27__testmultiplegenomes.RAST.CDS.195

3. 6 Carboxyhexanoyl CoA L alanine C carboxyhexanoyltransferase decarboxylating, EC 2.3.1.47
   L-Alanine + H+ + Pimeloyl-CoA -> CoA + CO2 + 8-Amino-7-oxononanoate  (cytosol_0)
   Genes: Shewanella_baltica_S32_bc27__testmultiplegenomes.RAST.CDS.1783

4. S-Adenosyl-L-methionine:8-amino-7-oxononanoate aminotransferase, EC 2.6.1.62
   S-Adenosyl-L-methionine + 8-Amino-7-oxononanoate <-> 7-8-Diaminononanoate + S-Adenosyl-4-methylthio-2-oxobutanoate  (cytosol_0)
   Genes: Shewanella_baltica_S32_bc27__testmultiplegenomes.RAST.CDS.1780

5. 7,8-Diaminononanoate:carbon-dioxide cyclo-ligase, EC 6.3.3.3
   ATP + CO2 + 7-8-Diaminononanoate -> ADP + Phosphate + 3 H+ + Dethiobiotin  (cytosol_0)
   Genes: Shewanella_baltica_S32_bc27__testmultiplegenomes.RAST.CDS.1785

6. pimelyl acyl carrier protein methyl ester hydrolase, EC 3.1.1.85
   H2O + O-[S-(6-methoxycarbonylhexanoyl)pantetheine-4'-phosphoryl]-L-serine(1-) residue <-> Methanol + 7-Hydroxy-7-oxoheptanoyl-[acyl-carrier protein]  (cytosol_0)
   Genes: Shewanella_baltica_S32_bc27__testmultiplegenomes.RAST.CDS.4315 or Shewanella_baltica_S32_bc27__testmultiplegenomes.RAST.CDS.4314

Genes: Shewanella_baltica_S32_bc27__testmultiplegenomes.RAST.CDS.195, Shewanella_baltica_S32_bc27__testmultiplegenomes.RAST.CDS.1780, Shewanella_baltica_S32_bc27__testmultiplegenomes.RAST.CDS.1785, Shewanella_baltica_S32_bc27__testmultiplegenomes.RAST.CDS.1783, Shewanella_baltica_S32_bc27__testmultiplegenomes.RAST.CDS.4315, Shewanella_baltica_S32_bc27__testmultiplegenomes.RAST.CDS.4314

Subsystem: Biotin metabolism